Nostoc-punctiforme (paromita98/RECONSTRUCTION-OF-GENOME-SCALE-METABOLIC-MODEL): leukotriene biosynthesis
Organism: Nostoc punctiforme
15 reactions and 3 genes.

1. glutathione gamma-glutamylaminopeptidase (rxn00350_c0), EC 3.4.19.13
   H2O + GSH → L-Glutamate + Cys-Gly  (cytosol)
   Genes: NC_010628_1_3293221_3294924
   KEGG R00494; MetaNetX MNXR100136

2. leukotriene-C4 hydrolase (rxn02727_c0), EC 2.3.2.2
   H2O + Leukotriene C4 ⇌ L-Glutamate + LTD4  (cytosol)
   Genes: NC_010628_1_3293221_3294924
   KEGG R09875; MetaNetX MNXR113275

3. (5-Glutamyl)-peptide:amino-acid 5-glutamyltransferase (rxn02791_c0), EC 2.3.2.2
   L-Glutamate + L-3-Cyanoalanine ⇌ H2O + gamma-Glutamyl-beta-cyanoalanine  (cytosol)
   Genes: NC_010628_1_3293221_3294924
   KEGG R03970; MetaNetX MNXR105361

4. gamma-glutamyltranspeptidase family protein (rxn02792_c0), EC 2.3.2.2
   H+ + L-Glutamate + L-3-Cyanoalanine → H2O + CO2 + gamma-Glutamyl-3-aminopropiononitrile  (cytosol)
   Genes: NC_010628_1_3293221_3294924

5. gamma-Glutamyl-beta-aminopropiononitrile amidohydrolase (rxn14123_c0), EC 2.3.2.2
   L-Glutamate + 3-Aminopropiononitrile ⇌ H2O + gamma-Glutamyl-3-aminopropiononitrile  (cytosol)
   Genes: NC_010628_1_3293221_3294924
   KEGG R03971; MetaNetX MNXR108560

6. (5-Glutamyl)-peptide:amino-acid 5-glutamyltransferase (rxn11577_c0), EC 2.3.2.2
   Leukotriene C4 + Amino acid ⇌ LTD4 + 5-L-Glutamyl amino acid  (cytosol)
   Genes: NC_010628_1_3293221_3294924
   KEGG R03867; MetaNetX MNXR108487

7. (5-L-glutamyl)-peptide:amino-acid 5-glutamyltransferase (rxn06608_c0), EC 2.3.2.2
   H+ + (5-L-Glutamyl)-peptide + Amino acid ⇌ Peptide + 5-L-Glutamyl amino acid  (cytosol)
   Genes: NC_010628_1_3293221_3294924
   KEGG R04159; MetaNetX MNXR108697

8. (5-L-glutamyl)-peptide:taurine 5-glutamyltransferase (rxn06025_c0), EC 2.3.2.2
   H+ + Taurine + (5-L-Glutamyl)-peptide ⇌ 5-Glutamyl-taurine + Peptide  (cytosol)
   Genes: NC_010628_1_3293221_3294924
   KEGG R01687; MetaNetX MNXR107121

9. (5-L-glutamyl)-peptide:Se-Methylselenocysteine 5-glutamyltransferase (rxn06817_c0), EC 2.3.2.2
   H+ + (5-L-Glutamyl)-peptide + Se-Methylselenocysteine ⇌ Peptide + 5-L-Glutamyl-Se-methylselenocysteine  (cytosol)
   Genes: NC_010628_1_3293221_3294924
   KEGG R04935; MetaNetX MNXR109232

10. glutathione:L-amino-acid 5-glutamyltransferase (rxn05952_c0), EC 2.3.2.2
   GSH + L-Amino acid ⇌ Cys-Gly + (5-L-Glutamyl)-L-amino acid  (cytosol)
   Genes: NC_010628_1_3293221_3294924
   KEGG R01262; MetaNetX MNXR106892

11. Arachidonate:oxygen 5-oxidoreductase (rxn01166_c0), EC 1.13.11.34
   O2 + Arachidonate → 5(S)-HPETE  (cytosol)
   Genes: NC_010628_1_664125_662707 or NC_010628_1_8104099_8105916
   KEGG R01595; MetaNetX MNXR107077

12. arachidonate:oxygen 5-oxidoreductase (rxn02193_c0), EC 1.13.11.34
   5(S)-HPETE → H2O + LTA4  (cytosol)
   Genes: NC_010628_1_664125_662707 or NC_010628_1_8104099_8105916
   KEGG R03058; MetaNetX MNXR107920

13. gamma-glutamyltranspeptidase family protein (rxn06528_c0), EC 2.3.2.2
   H2O + R-S-Glutathione → L-Glutamate + R-S-Alanylglycine  (cytosol)
   Genes: NC_010628_1_3293221_3294924

14. (5-Glutamyl)-peptide:amino-acid 5-glutamyltransferase (rxn11997_c0), EC 2.3.2.2
   H2O + H+ + R-S-Glutathione → L-Glutamate + R-S-Cysteinylglycine  (cytosol)
   Genes: NC_010628_1_3293221_3294924
   KEGG R03916; MetaNetX MNXR108524

15. Arachidonate 5-lipoxygenase (rxn12169_c0), EC 1.13.11.34
   O2 + Arachidonate → H2O + LTA4  (cytosol)
   Genes: NC_010628_1_664125_662707 or NC_010628_1_8104099_8105916
   KEGG R08527; MetaNetX MNXR112068